One subsystem of Path2Models BMID000000142521, a genome-scale metabolic model of Corynebacterium glutamicum (strain ATCC 13032 / DSM 20300 / JCM 1318 / LMG 3730 / NCIMB 10025): 28 reactions and 52 genes.
The model assigns no subsystems; reactions are grouped by the KEGG pathway of their KEGG reaction, so a group may be only a fragment of its pathway. Arrows are two-way because the pipeline did not curate directions.

reaction | equation | compartment | EC | gene rule | PMID
ATP:L-aspartate 4-phosphotransferase | ATP + L-aspartate(1-) <-> 4-phosphonato-L-aspartic acid(2-) + ADP | intracellular | 2.7.2.4 | cg0306 or MetaCyc_GJDM_262_MONOMER | -
L-Aspartate-4-semialdehyde:NADP+ oxidoreductase (phosphorylating) | H(+) + 4-phosphonato-L-aspartic acid(2-) + NADPH <-> L-aspartate 4-semialdehyde + NADP(+) + phosphate | intracellular | 1.2.1.11 | cg0307 or MetaCyc_GJDM_263_MONOMER | -
L-Homoserine:NAD+ oxidoreductase | H(+) + NADH(2-) + L-aspartate 4-semialdehyde <-> L-homoserine zwitterion + NAD(+) | intracellular | 1.1.1.3 | cg1337 | -
ATP:L-homoserine O-phosphotransferase | H(+) + O-phosphonato-L-homoserine(2-) + ADP <-> ATP + L-homoserine zwitterion | intracellular | 2.7.1.39 | cg1338 or MetaCyc_GJDM_1170_MONOMER | -
L-homoserine:NADP+ oxidoreductase | H(+) + L-aspartate 4-semialdehyde + NADPH <-> L-homoserine zwitterion + NADP(+) | intracellular | 1.1.1.3 | cg1337 or MetaCyc_GJDM_1169_MONOMER | -
p-Cumic alcohol:NADP+ oxidoreductase | H2O + betaine aldehyde + NADP(+) <-> 2 H(+) + betaine + NADPH | intracellular | 1.2.1.8 | cg0637 | -
p-cumic alcohol:NAD+ oxidoreductase | H2O + betaine aldehyde + NAD(+) <-> 2 H(+) + NADH(2-) + betaine | intracellular | 1.2.1.3, 1.2.1.8 | cg0637 | -
Trimethylaminoacetate:L-homosysteine S-methyltransferase | homocysteine zwitterion + betaine <-> N,N-dimethylglycine zwitterion + L-methionine zwitterion | intracellular | 2.1.1.5 | cg1290 or cg1701 or cg2337 | -
3-Phospho-D-glycerate:NAD+ 2-oxidoreductase | H(+) + NADH(2-) + 3-phospho-hydroxypyruvate <-> 3-phospho-D-glycerate + NAD(+) | intracellular | 1.1.1.95 | cg1451 or MetaCyc_GJDM_2332_MONOMER or MetaCyc_GJDM_1268_MONOMER | -
2-Phospho-D-glycerate 2,3-phosphomutase | 3-phospho-D-glycerate <-> 2-phospho-D-glycerate | intracellular | 5.4.2.1, 5.4.2.4 | cg0482 or cg1204 or cg2455 or cg2581 or cg3206 or MetaCyc_GJDM_2878_MONOMER or MetaCyc_GJDM_408_MONOMER or MetaCyc_GJDM_441_MONOMER or MetaCyc_GJDM_1045_MONOMER | -
ATP:(R)-glycerate 2-phosphotransferase | H(+) + 2-phospho-D-glycerate + ADP <-> D-glycerate + ATP | intracellular | 2.7.1.165, 2.7.1.31 | MetaCyc_GJDM_2054_MONOMER | -
ATP:(R)-glycerate 3-phosphotransferase | H(+) + 3-phospho-D-glycerate + ADP <-> D-glycerate + ATP | intracellular | 2.7.1.31 | cg2282 or MetaCyc_GJDM_2054_MONOMER | -
D-Glycerate:NADP+ 2-oxidoreductase | H(+) + 3-hydroxypyruvate + NADPH <-> D-glycerate + NADP(+) | intracellular | 1.1.1.79, 1.1.1.81, 1.1.1.92 | - | -
dihydrolipoylprotein:NAD+ oxidoreductase | H(+) + NADH(2-) + lipoylprotein <-> dihydrolipoylprotein + NAD(+) | intracellular | 1.8.1.4 | cg0441 or cg0790 | -
S-aminomethyldihydrolipoylprotein:(6S)-tetrahydrofolate aminomethyltransferase (ammonia-forming) | NH4(+) + dihydrolipoylprotein + (6R)-5,10-methylenetetrahydrofolate <-> (6S)-5,6,7,8-tetrahydrofolate + S(8)-aminomethyldihydrolipoylprotein | intracellular | 2.1.2.10 | cg1133 | -
5,10-Methylenetetrahydrofolate:glycine hydroxymethyltransferase | (6R)-5,10-methylenetetrahydrofolate + H2O + glycine <-> L-serine + (6S)-5,6,7,8-tetrahydrofolate | intracellular | 2.1.2.1 | cg1133 or MetaCyc_GJDM_986_MONOMER | -
O-phospho-L-serine phosphohydrolase | H2O + O-phospho-L-serine <-> L-serine + phosphate | intracellular | 3.1.3.2, 3.1.3.26, 3.1.3.3, 3.1.3.8 | cg2779 or MetaCyc_GJDM_310_MONOMER or MetaCyc_GJDM_418_MONOMER or MetaCyc_GJDM_2502_MONOMER | -
L-serine ammonia-lyase | NH4(+) + pyruvate <-> L-serine | intracellular | 4.2.1.13, 4.3.1.15, 4.3.1.17, 4.3.1.19 | cg1852 or cg1116 or cg2334 or MetaCyc_GJDM_1628_MONOMER | -
L-serine hydro-lyase [adding 1-C-(indol-3-yl)glycerol 3-phosphate; L-tryptophan and glyceraldehyde-3-phosphate-forming] | H2O + D-glyceraldehyde 3-phosphate + L-tryptophan zwitterion <-> L-serine + (1S,2R)-1-C-(indol-3-yl)glycerol 3-phosphate(2-) | intracellular | 4.2.1.20 | cg3363 or cg3364 or MetaCyc_GJDM_3014_MONOMER or MetaCyc_GJDM_3015_MONOMER | -
L-Serine:glyoxylate aminotransferase | L-serine + glyoxylate <-> glycine + 3-hydroxypyruvate | intracellular | 2.6.1.45 | cg1133 | -
sarcosine:oxygen oxidoreductase (demethylating) | H2O + sarcosine + dioxygen <-> hydrogen peroxide + glycine + formaldehyde | intracellular | 1.5.3.1 | cg1783 or MetaCyc_GJDM_1564_MONOMER | -
sarcosine:electron-transfer flavoprotein oxidoreductase (demethylating) | H2O + Electron-transferring flavoprotein + sarcosine <-> a reduced electron-transfer flavoprotein + glycine + formaldehyde | intracellular | 1.5.8.3 | cg1783 | -
glycine:oxygen oxidoreductase (deaminating) | H2O + glycine + dioxygen <-> NH4(+) + hydrogen peroxide + glyoxylate | intracellular | 1.4.3.19, 1.4.3.3 | MetaCyc_GJDM_2016_MONOMER | -
L-threonine ammonia-lyase (2-oxobutanoate-forming) | NH4(+) + 2-oxobutanoate <-> L-threonine zwitterion | intracellular | 4.3.1.19 | cg1116 or cg2334 or MetaCyc_GJDM_971_MONOMER or MetaCyc_GJDM_2100_MONOMER | -
O-phospho-L-homoserine phosphate-lyase (adding water;L-threonine-forming) | O-phosphonato-L-homoserine(2-) + H2O <-> L-threonine zwitterion + phosphate | intracellular | 4.2.3.1, 4.2.99.2 | cg2437 or MetaCyc_GJDM_2193_MONOMER | -
L-threonine:NAD+ oxidoreductase | 2 H(+) + NADH(2-) + L-2-amino-3-oxobutanoate <-> L-threonine zwitterion + NAD(+) | intracellular | 1.1.1.103 | MetaCyc_GJDM_2788_MONOMER | -
aminoacetone:oxygen oxidoreductase(deaminating) | NH4(+) + hydrogen peroxide + methylglyoxal <-> ammonioacetone + H2O + dioxygen | intracellular | 1.4.3.21, 1.4.3.4 | - | -
3-Phosphoserine:2-oxoglutarate aminotransferase | 2-oxoglutarate + O-phospho-L-serine <-> 3-phospho-hydroxypyruvate + L-glutamate | intracellular | 2.6.1.52 | cg0948 or MetaCyc_GJDM_823_MONOMER | -

Genes: cg0482, cg1204, cg2455, cg2581, cg3206, MetaCyc_GJDM_2878_MONOMER, MetaCyc_GJDM_408_MONOMER, MetaCyc_GJDM_441_MONOMER, MetaCyc_GJDM_1045_MONOMER, cg0637, cg2282, MetaCyc_GJDM_2054_MONOMER, cg1451, MetaCyc_GJDM_2332_MONOMER, MetaCyc_GJDM_1268_MONOMER, cg0306, MetaCyc_GJDM_262_MONOMER, cg0948, MetaCyc_GJDM_823_MONOMER, cg1783, MetaCyc_GJDM_1564_MONOMER, cg2779, MetaCyc_GJDM_310_MONOMER, MetaCyc_GJDM_418_MONOMER, MetaCyc_GJDM_2502_MONOMER, cg1133, MetaCyc_GJDM_986_MONOMER, cg1116, cg2334, MetaCyc_GJDM_971_MONOMER, MetaCyc_GJDM_2100_MONOMER, cg2437, MetaCyc_GJDM_2193_MONOMER, cg0307, MetaCyc_GJDM_263_MONOMER, cg1852, MetaCyc_GJDM_1628_MONOMER, cg1338, MetaCyc_GJDM_1170_MONOMER, cg1337, MetaCyc_GJDM_1169_MONOMER, cg0441, cg0790, cg3363, cg3364, MetaCyc_GJDM_3014_MONOMER, MetaCyc_GJDM_3015_MONOMER, cg1290, cg1701, cg2337, MetaCyc_GJDM_2788_MONOMER, MetaCyc_GJDM_2016_MONOMER

Subsystem: Glycine, serine and threonine metabolism